One subsystem of AGORA2 Alistipes indistinctus ERR2221377, a genome-scale metabolic model of Alistipes indistinctus ERR2221377, version 2.01: 3 reactions and 4 genes.

- 2 H+ + 2 superoxide -> Hydrogen peroxide + O2 in the cytosol. Superoxide Dismutase (EC 1.15.1.1), encoded by ERR2221377.contigs.RAST.CDS.256.
- Hydrogen peroxide + Reduced thioredoxin -> 2 H2O + Oxidized thioredoxin in the cytosol. hydrogen peroxide reductase (thioredoxin) (EC 1.11.1.7), encoded by ERR2221377.contigs.RAST.CDS.1602 or ERR2221377.contigs.RAST.CDS.1828.
- 2 Hydrogen peroxide -> 2 H2O + O2 in the cytosol. Hydrogen-Peroxide:Hydrogen-Peroxide Oxidoreductase Ec:1.11.1.6, encoded by ERR2221377.contigs.RAST.CDS.143.

Subsystem: ROS detoxification